Valine, leucine, and isoleucine metabolism in an organism or community that the file does not name
Subsystem of Recon2.2_FBC_trimmed_final (PhysiCelldFBA/dfba_sbml_models), a genome-scale metabolic model of an organism or community that the file does not name. It holds 34 reactions and 38 genes.
The model file names no subsystems; reactions are grouped by the subsystem or pathway that their identifiers have in BiGG, VMH, KEGG or MetaCyc, so a group may be only a fragment of its pathway.

reaction | equation | compartment | EC | gene rule | PMID
isoleucine transaminase | 2-oxoglutarate(2-) + L-isoleucine <-> 3-methyl-2-oxovalerate + L-glutamate(1-) | cytoplasm | 2.6.1.42 | HGNC_976 | -
leucine transaminase | 2-oxoglutarate(2-) + L-leucine <-> 4-methyl-2-oxopentanoate + L-glutamate(1-) | cytoplasm | 2.6.1.42, 2.6.1.6, 2.6.1.67 | HGNC_976 | -
valine transaminase | 2-oxoglutarate(2-) + L-valine <-> 3-methyl-2-oxobutanoate + L-glutamate(1-) | cytoplasm | 2.6.1.42, 2.6.1.6 | HGNC_976 | -
L-threonine deaminase | L-threonine -> 2-oxobutanoate + ammonium | cytoplasm | 4.3.1.19 | HGNC_10691 or HGNC_30404 | -
L-3-aminoisobutyrate transaminase, mitochondrial | 2-methyl-3-oxopropanoate + L-glutamate(1-) <-> (S)-3-aminoisobutyric acid + 2-oxoglutarate(2-) | mitochondrion | 2.6.1.40 | - | -
isoleucine transaminase, mitochondrial | 2-oxoglutarate(2-) + L-isoleucine <-> 3-methyl-2-oxovalerate + L-glutamate(1-) | mitochondrion | 2.6.1.42 | HGNC_977 | -
2-oxoisovalerate dehydrogenase (acylating; 3-methyl-2-oxopentanoate), mitochondrial | 3-methyl-2-oxovalerate + coenzyme A(4-) + NAD(1-) -> 2-methylbutanoyl-CoA(4-) + CO2 + NADH(2-) | mitochondrion | 1.2.1, 1.2.1.25 | (HGNC_2698 and HGNC_987 and HGNC_986 and HGNC_2898) or (HGNC_2698 and HGNC_2898 and HGNC_987 and HGNC_986) | -
acyl-CoA dehydrogenase (2-methylbutanoyl-CoA), mitochondrial | 2-methylbutanoyl-CoA(4-) + FAD -> 2-methylcrotonoyl-CoA(4-) + FADH2(2-) | mitochondrion | 1.3.99.3 | HGNC_89 or HGNC_91 | -
2-Methylprop-2-enoyl-CoA (2-Methylbut-2-enoyl-CoA), mitochondrial | 2-methylcrotonoyl-CoA(4-) + H2O <-> (2S,3S)-3-hydroxy-2-methylbutanoyl-CoA(4-) | mitochondrion | 4.2.1.17 | HGNC_3151 or (HGNC_4801 and HGNC_4803) | -
3-hydroxyacyl-CoA dehydrogenase (2-Methylacetoacetyl-CoA), mitochondrial | (2S,3S)-3-hydroxy-2-methylbutanoyl-CoA(4-) + NAD(1-) <-> 2-methylacetoacetyl-CoA(4-) + H+ + NADH(2-) | mitochondrion | 1.1.1.178, 1.1.1.35 | HGNC_3247 or HGNC_4799 or HGNC_4800 | -
acetyl-CoA C-acetyltransferase, mitochondrial | 2-methylacetoacetyl-CoA(4-) + coenzyme A(4-) <-> acetyl-CoA(4-) + propionyl-CoA(4-) | mitochondrion | 2.3.1.16, 2.3.1.9 | HGNC_4803 or HGNC_83 or HGNC_93 | -
Propionyl-CoA carboxylase, mitochondrial | ATP(4-) + hydrogencarbonate + propionyl-CoA(4-) -> ADP(3-) + H+ + (S)-methylmalonyl-CoA(5-) + phosphate | mitochondrion | 6.4.1.3 | HGNC_8653 and HGNC_8654 | -
methylcrotonoyl-CoA carboxylase, mitochondrial | 3-methylbut-2-enoyl-CoA(4-) + ATP(4-) + hydrogencarbonate <-> trans-3-methylglutaconyl-CoA(5-) + ADP(3-) + H+ + phosphate | mitochondrion | 6.4.1.4 | HGNC_6936 and HGNC_6937 | -
methylglutaconyl-CoA hydratase (reversible), mitochondrial | trans-3-methylglutaconyl-CoA(5-) + H2O <-> (3S)-3-hydroxy-3-methylglutaryl-CoA | mitochondrion | 4.2.1.18 | HGNC_890 | -
Methylmalonyl-CoA decarboxylase, mitochondrial | H+ + (S)-methylmalonyl-CoA(5-) -> CO2 + propionyl-CoA(4-) | mitochondrion | 4.1.1.41, 4.1.1.9 | HGNC_7150 | -
methylmalonyl-CoA epimerase/racemase | (R)-methylmalonyl-CoA(5-) <-> (S)-methylmalonyl-CoA(5-) | mitochondrion | 5.1.99.1 | HGNC_16732 | -
(S)-Methylmalonyl-CoA hydrolase Propanoate metabolism EC:3.1.2.17 | H2O + (S)-methylmalonyl-CoA(5-) <-> methylmalonic acid + coenzyme A(4-) + H+ | mitochondrion | 3.1.2.17 | - | -
(S)-Methylmalonate semialdehyde:NAD+ oxidoreductase Valine, leucine and isoleucine degradation EC:1.2.1.3 | 2-methyl-3-oxopropanoate + H2O + NAD(1-) <-> methylmalonic acid + 2 H+ + NADH(2-) | mitochondrion | 1.2.1.3 | HGNC_403 or HGNC_404 or HGNC_407 or HGNC_412 or HGNC_877 | -
3-hydroxyisobutyrate dehydrogenase, mitochondrial | 3-hydroxy-2-isobutyrate + NAD(1-) <-> 2-methyl-3-oxopropanoate + H+ + NADH(2-) | mitochondrion | 1.1.1.31 | HGNC_4907 | -
methylmalonate-semialdehyde dehydrogenase | 2-methyl-3-oxopropanoate + coenzyme A(4-) + NAD(1-) -> CO2 + NADH(2-) + propionyl-CoA(4-) | mitochondrion | 1.2.1.27 | HGNC_7179 | -
malonate-semialdehyde dehydrogenase (acetylating), mitochondrial | 2-methyl-3-oxopropanoate + coenzyme A(4-) + NAD(1-) -> H+ + (R)-methylmalonyl-CoA(5-) + NADH(2-) | mitochondrion | 1.2.1.18 | - | -
methylmalonyl-CoA mutase | (R)-methylmalonyl-CoA(5-) <-> succinyl-CoA(5-) | mitochondrion | 5.4.99.2 | HGNC_7526 | -
3-oxoacid CoA-transferase | acetoacetate + succinyl-CoA(5-) -> acetoacetyl-CoA(4-) + succinate(2-) | mitochondrion | 2.8.3.5 | HGNC_18606 or HGNC_8527 | -
2-oxoisovalerate dehydrogenase (acylating; 4-methyl-2-oxopentaoate), mitochondrial | 4-methyl-2-oxopentanoate + coenzyme A(4-) + NAD(1-) -> CO2 + isovaleryl-CoA(4-) + NADH(2-) | mitochondrion | 1.2.1, 1.2.1.25 | (HGNC_2698 and HGNC_987 and HGNC_986 and HGNC_2898) or (HGNC_2698 and HGNC_2898 and HGNC_987 and HGNC_986) | -
acyl-CoA dehydrogenase (isovaleryl-CoA), mitochondrial | FAD + isovaleryl-CoA(4-) -> 3-methylbut-2-enoyl-CoA(4-) + FADH2(2-) | mitochondrion | 1.3.8.4, 1.3.8.7, 1.3.99.10 | HGNC_6186 | -
3-Methylbutanoyl-CoA:(acceptor) 2,3-oxidoreductase Valine, leucine and isoleucine degradation EC:1.3.99.10 | isovaleryl-CoA(4-) + coenzyme Q10 -> 3-methylbut-2-enoyl-CoA(4-) + ubiquinol-10 | mitochondrion | - | HGNC_6186 | -
2-oxoisovalerate dehydrogenase (acylating; 3-methyl-2-oxobutanoate), mitochondrial | 3-methyl-2-oxobutanoate + coenzyme A(4-) + NAD(1-) -> CO2 + isobutyryl-CoA(4-) + NADH(2-) | mitochondrion | 1.2.1.25 | (HGNC_2698 and HGNC_987 and HGNC_986 and HGNC_2898) or (HGNC_2698 and HGNC_2898 and HGNC_987 and HGNC_986) | -
acyl-CoA dehydrogenase (isobutyryl-CoA), mitochondrial | FAD + isobutyryl-CoA(4-) -> methacrylyl-CoA + FADH2(2-) | mitochondrion | 1.3.8, 1.3.99.3 | HGNC_87 or HGNC_89 | -
3-hydroxyacyl-CoA dehydratase (3-hydroxyisobutyryl-CoA) (mitochondria) | methacrylyl-CoA + H2O <-> 3-hydroxy-2-methylpropanoyl-CoA | mitochondrion | 4.2.1.17 | HGNC_3151 or (HGNC_4801 and HGNC_4803) | -
3-hydroxyisobutyryl-CoA hydrolase, mitochondrial | 3-hydroxy-2-methylpropanoyl-CoA + H2O -> 3-hydroxy-2-isobutyrate + coenzyme A(4-) + H+ | mitochondrion | 3.1.2.4 | - | -
(S)-3-Hydroxyisobutyryl-CoA hydro-lyase Valine, leucine and isoleucine degradation EC:4.2.1.17 | methacrylyl-CoA + H2O -> 3-hydroxy-2-methylpropanoyl-CoA(4-) | mitochondrion | - | HGNC_3151 and HGNC_3247 and HGNC_4801 | -
2-Methylpropanoyl-CoA:oxygen 2,3-oxidoreductase Valine, leucine and isoleucine degradation EC:1.3.99.2 | isobutyryl-CoA(4-) + coenzyme Q10 -> methacrylyl-CoA + ubiquinol-10 | mitochondrion | - | HGNC_90 | -
(S)-2-methylbutanoyl-CoA:acceptor 2,3-oxidoreductase Valine, leucine and isoleucine degradation EC:1.3.99.12 | 2-methylbutanoyl-CoA(4-) + coenzyme Q10 -> 2-methylcrotonoyl-CoA(4-) + ubiquinol-10 | mitochondrion | - | HGNC_91 | -
leucine transaminase, mitochondrial | 2-oxoglutarate(2-) + L-leucine <-> 4-methyl-2-oxopentanoate + L-glutamate(1-) | mitochondrion | 2.6.1.42, 2.6.1.6, 2.6.1.67 | HGNC_977 | -